One subsystem of C_beijerinckii_791 (DriesClose/Validation-PaRMMoSaHN), a genome-scale metabolic model of an organism or community that the file does not name: 4 reactions and 1 gene.

1. alpha-ribazole 5-phosphate phosphatase, EC 3.1.3.73
   H2O + alpha-Ribazole 5'-phosphate => Phosphate + alpha-Ribazole  (cytosol)

2. Adenosylcobalamin 5'-phosphate synthase, EC 2.7.8.26
   alpha-Ribazole + Adenosylcobinamide-GDP <=> H+ + GMP + Calomide  (cytosol)
   Genes: HFBJIN_07080

3. adenosylcobinamide-GDP ribazoletransferase, EC 2.7.8.26
   Adenosylcobinamide-GDP + N1-(5-Phospho-alpha-D-ribosyl)-5-hydroxybenzimidazole => H+ + GMP + Coalpha-[alpha-(5-hydroxybenzimidazolyl)]-Cobeta-adenosylcobamide 5'-phosphate  (cytosol)
   Genes: HFBJIN_07080

4. adenosylcobalamin/?-ribazole phosphatase, EC 3.1.3.73
   H2O + Coalpha-[alpha-(5-hydroxybenzimidazolyl)]-Cobeta-adenosylcobamide 5'-phosphate => Phosphate + Coalpha-[alpha-(5-hydroxybenzimidazolyl)]-Cobeta-adenosylcobamide  (cytosol)

Subsystem: adenosylcobalamin biosynthesis from adenosylcobinamide-GDP II